One subsystem of Path2Models BMID000000141311, a genome-scale metabolic model of Treponema pallidum subsp. pallidum (strain SS14): 13 reactions and 9 genes.
The model assigns no subsystems; reactions are grouped by the KEGG pathway of their KEGG reaction, so a group may be only a fragment of its pathway. Arrows are two-way because the pipeline did not curate directions.

1. UDP-N-acetylmuramoyl-L-alanyl-D-glutamyl-meso-2,6-diaminoheptanedioate:D-alanyl-D-alanine ligase(ADP-forming), EC 6.3.2.10, 6.3.2.15
   H(+) + UDP-N-acetylmuramoyl-L-alanyl-D-glutamyl-6-carboxy-L-lysyl-D-alanyl-D-alanine + ADP + phosphate ⇌ UDP-N-acetylmuramoyl-L-alanyl-D-gamma-glutamyl-meso-2,6-diaminoheptanedioate(4-) + ATP + D-alanyl-D-alanine  (intracellular)
   Genes: TPASS_0386
   KEGG R04617

2. D-alanine:D-alanine ligase (ADP-forming), EC 6.3.2.4
   H(+) + D-alanyl-D-alanine + ADP + phosphate ⇌ 2 D-alanine zwitterion + ATP  (intracellular)
   Genes: TPASS_0670
   KEGG R01150

3. UDP-N-acetylmuramoyl-L-alanyl-D-glutamyl-L-lysine:alanyl-D-alanine ligase (ADP-forming), EC 6.3.2.10
   H(+) + ADP + UDP-N-acetyl-alpha-D-muramoyl-L-alanyl-gamma-D-glutamyl-L-lysyl-D-alanyl-D-alanine + phosphate ⇌ ATP + D-alanyl-D-alanine + UDP-N-acetylmuramoyl-L-alanyl-D-gamma-glutamyl-L-lysine(3-)  (intracellular)
   Genes: TPASS_0386
   KEGG R04573

4. UDP-N-acetylmuramoyl-L-alanyl-D-glutamate:(L)-meso-2,6-diaminoheptanedioate gamma-ligase (ADP-forming), EC 6.3.2.13
   H(+) + UDP-N-acetylmuramoyl-L-alanyl-D-gamma-glutamyl-meso-2,6-diaminoheptanedioate(4-) + ADP + phosphate ⇌ ATP + meso-2,6-diaminopimelic acid dizwitterion + UDP-N-acetylmuramoyl-L-alanyl-D-glutamate(4-)  (intracellular)
   Genes: TPASS_0933
   KEGG R02788

5. UDP-N-acetylmuramoyl-L-alanine:D-glutamate ligase(ADP-forming), EC 6.3.2.9
   H(+) + ADP + phosphate + UDP-N-acetylmuramoyl-L-alanyl-D-glutamate(4-) ⇌ UDP-N-acetylmuramoyl-L-alaninate(3-) + ATP + D-glutamate  (intracellular)
   Genes: TPASS_0903
   KEGG R02783

6. UDP-N-acetylmuramate:L-alanine ligase (ADP-forming), EC 6.3.2.8
   H(+) + UDP-N-acetylmuramoyl-L-alaninate(3-) + ADP + phosphate ⇌ ATP + L-alanine zwitterion + UDP-N-acetyl-alpha-D-muramate  (intracellular)
   Genes: TPASS_0341
   KEGG R03193

7. UDP-N-acetylmuramate:NADP+ oxidoreductase, EC 1.1.1.158
   H(+) + NADH(2-) + UDP-N-acetyl-3-O-(1-carboxylatovinyl)-alpha-D-glucosamine ⇌ UDP-N-acetyl-alpha-D-muramate + NAD(+)  (intracellular)
   Genes: TPASS_0090
   KEGG R03191

8. UDP-N-acetylmuramate:NADP+ oxidoreductase, EC 1.1.1.158
   H(+) + UDP-N-acetyl-3-O-(1-carboxylatovinyl)-alpha-D-glucosamine + NADPH ⇌ NADP(+) + UDP-N-acetyl-alpha-D-muramate  (intracellular)
   Genes: TPASS_0090
   KEGG R03192

9. UDP-N-acetyl-D-glucosamine:N-acetyl-alpha-D-muramyl(oyl-L-Ala-gamma-D-Glu-L-Lys-D-Ala-D-Ala)-diphosphoundecaprenol 4-beta-N-acetylglucosaminlytransferase, EC 2.4.1.227
   H(+) + undecaprenyldiphosphonato-N-acetyl-(N-acetylglucosaminyl)muramoyl-L-alanyl-gamma-D-glutamyl-L-lysyl-D-alanyl-D-alanine + UDP ⇌ undecaprenyldiphosphonato-N-acetylmuramoyl-L-alanyl-D-gamma-glutamyl-L-lysyl-D-alanyl-D-alanine + UDP-N-acetyl-alpha-D-glucosamine(2-)  (intracellular)
   Genes: TPASS_0523
   KEGG R05662, R06173

10. UDPMurAc(oyl-L-Ala-D-gamma-Glu-L-Lys-D-Ala-D-Ala):undecaprenyl-phosphate phospho-N-acetylmuramoyl-pentapeptide-transferase, EC 2.7.8.13
   undecaprenyldiphosphonato-N-acetylmuramoyl-L-alanyl-D-gamma-glutamyl-L-lysyl-D-alanyl-D-alanine + UMP(2-) ⇌ UDP-N-acetyl-alpha-D-muramoyl-L-alanyl-gamma-D-glutamyl-L-lysyl-D-alanyl-D-alanine + ditrans,octacis-undecaprenyl phosphate  (intracellular)
   Genes: TPASS_0345
   KEGG R05629

11. UDP-N-acetylmuramoyl-L-alanyl-gamma-D-glutamyl-meso-2,6-diaminopimeloyl-D-alanyl-D-alanine:undecaprenyl-phosphate phospho-N-acetylmuramoyl-pentapeptide-transferase, EC 2.7.8.13
   UDP-N-acetylmuramoyl-L-alanyl-D-glutamyl-6-carboxy-L-lysyl-D-alanyl-D-alanine + ditrans,octacis-undecaprenyl phosphate ⇌ N-acetylmuramoyl-L-alanyl-D-glutamyl-meso-2,6-diaminopimelyl-D-alanyl-D-alanine-diphosphoundecaprenol + UMP(2-)  (intracellular)
   Genes: TPASS_0345
   KEGG R05630

12. UDP-N-acetyl-D-glucosamine:undecaprenyl-diphospho-N-acetylmuramoyl-L-alanyl-gamma-D-glutamyl-meso-2,6-diaminopimeloyl-D-alanyl-D-alanine 4-beta-N-acetylglucosaminlytransferase, EC 2.4.1.227
   H(+) + N-acetylmuramoyl-L-alanyl-D-glutamyl-meso-2,6-diaminopimelyl-D-alanyl-D-alanine-diphosphoundecaprenyl-N-acetylglucosamine + UDP ⇌ N-acetylmuramoyl-L-alanyl-D-glutamyl-meso-2,6-diaminopimelyl-D-alanyl-D-alanine-diphosphoundecaprenol + UDP-N-acetyl-alpha-D-glucosamine(2-)  (intracellular)
   Genes: TPASS_0523
   KEGG R05032, R06174

13. Phosphoenolpyruvate:UDP-N-acetyl-D-glucosamine 1-carboxyvinyl-transferase, EC 2.5.1.7
   UDP-N-acetyl-alpha-D-glucosamine(2-) + phosphoenolpyruvate ⇌ UDP-N-acetyl-3-O-(1-carboxylatovinyl)-alpha-D-glucosamine + phosphate  (intracellular)
   Genes: TPASS_0029
   KEGG R00660

Subsystem: Peptidoglycan biosynthesis